# beta-Alanine metabolism - Clostridium botulinum F Langeland
KEGG pathway cbf00410
Organism: Clostridium botulinum F Langeland (Prokaryotes > Bacteria > Clostridia > Clostridium)
Projected from a reference pathway through KEGG orthologs, so not all of it need apply to this organism.
Class: Metabolism > Metabolism of other amino acids

Pyrimidine degradation, uracil => beta-alanine, thymine => 3-aminoisobutanoate (module M00046, complete in this genome)
1) Uracil <=> 5,6-Dihydrouracil. 5,6-Dihydrouracil + NAD+ <=> Uracil + NADH + H+ (R00977, EC 1.3.1.1). Catalysed by dihydropyrimidine dehydrogenase (NAD+) subunit PreT: CLI_2869; dihydropyrimidine dehydrogenase (NAD+) subunit PreA: CLI_2868.
2) 5,6-Dihydrouracil <=> 3-Ureidopropionate. 5,6-Dihydrouracil + H2O <=> 3-Ureidopropionate (R02269, EC 3.5.2.2). Catalysed by dihydropyrimidinase: hydA (CLI_2942).
3) 3-Ureidopropionate <=> beta-Alanine. 3-Ureidopropionate + H2O <=> beta-Alanine + CO2 + Ammonia (R00905, EC 3.5.1.6). Catalysed by beta-ureidopropionase / N-carbamoyl-L-amino-acid hydrolase: CLI_0709.
4) New starting compound: Thymine => (R)-5,6-Dihydrothymine. (R)-5,6-Dihydrothymine + NAD+ <=> Thymine + NADH + H+ (R11026, EC 1.3.1.1). Catalysed by dihydropyrimidine dehydrogenase (NAD+) subunit PreT: CLI_2869; dihydropyrimidine dehydrogenase (NAD+) subunit PreA: CLI_2868.
5) (R)-5,6-Dihydrothymine => (R)-3-Ureidoisobutyrate. (R)-5,6-Dihydrothymine + H2O <=> (R)-3-Ureidoisobutyrate (R03055, EC 3.5.2.2). Catalysed by dihydropyrimidinase: hydA.
6) (R)-3-Ureidoisobutyrate => (R)-3-Amino-2-methylpropanoate. (R)-3-Ureidoisobutyrate + H2O <=> (R)-3-Amino-2-methylpropanoate + CO2 + Ammonia (R04666, EC 3.5.1.6). Catalysed by beta-ureidopropionase / N-carbamoyl-L-amino-acid hydrolase: CLI_0709.

Further reactions
- Propanoyl-CoA <=> Propenoyl-CoA. Electron-transferring flavoprotein + Propanoyl-CoA <=> Reduced electron-transferring flavoprotein + Propenoyl-CoA (R04432, EC 1.3.8.1). Catalysed by butyryl-CoA dehydrogenase: bcd (CLI_3338).
- beta-Alanine => Pantothenate. ATP + (R)-Pantoate + beta-Alanine <=> AMP + Diphosphate + Pantothenate (R02473, EC 6.3.2.1). Catalysed by pantoate--beta-alanine ligase: panC (CLI_0509).
- L-Aspartate => beta-Alanine. L-Aspartate <=> beta-Alanine + CO2 (R00489, EC 4.1.1.11, 4.1.1.15). Catalysed by aspartate 1-decarboxylase: panD (CLI_0508); glutamate decarboxylase: CLI_1981.
- 3-Aminopropanal => beta-Alanine. 3-Aminopropanal + NAD+ + H2O <=> beta-Alanine + NADH + H+ (R00904, EC 1.2.1.3). Catalysed by aldehyde dehydrogenase (NAD+): CLI_1188.
- 4-Aminobutyraldehyde => 4-Aminobutanoate. 4-Aminobutyraldehyde + NAD+ + H2O <=> 4-Aminobutanoate + NADH + H+ (R02549, EC 1.2.1.3). Catalysed by aldehyde dehydrogenase (NAD+): CLI_1188.

Modules complete in this genome
- Pyrimidine degradation, uracil => beta-alanine, thymine => 3-aminoisobutanoate (M00046)
